KBase model GCF_000024725.1: Pantothenate and CoA biosynthesis
Organism: Nitrosococcus halophilus Nc 4
11 reactions and 9 genes.
The model file names no subsystems; reactions are grouped by the subsystem or pathway that their identifiers have in BiGG, VMH, KEGG or MetaCyc, so a group may be only a fragment of its pathway.

1. CoA:apo-[acyl-carrier-protein] pantetheinephosphotransferase, EC 2.7.8.-, 2.7.8.7
   CoA + apo-ACP <-> Adenosine 3-5-bisphosphate + ACP  (cytosol)
   Genes: NHAL_RS11895 or NHAL_RS08685

2. ATP:pantothenate 4'-phosphotransferase, EC 2.7.1.33
   ATP + PAN <-> ADP + H+ + 4-phosphopantothenate  (cytosol)
   Genes: NHAL_RS12835

3. (R)-4'-Phosphopantothenate:L-cysteine ligase, EC 6.3.2.5
   CTP + L-Cysteine + 4-phosphopantothenate -> PPi + CMP + 2 H+ + (R)-4'-Phosphopantothenoyl-L-cysteine  (cytosol)
   Genes: NHAL_RS18450

4. N-[(R)-4'-Phosphopantothenoyl]-L-cysteine carboxy-lyase, EC 4.1.1.36
   H+ + (R)-4'-Phosphopantothenoyl-L-cysteine -> CO2 + Phosphopantetheine  (cytosol)
   Genes: NHAL_RS18450

5. ATP:pantetheine-4'-phosphate adenylyltransferase, EC 2.7.7.3
   ATP + Phosphopantetheine <-> PPi + Dephospho-CoA  (cytosol)
   Genes: NHAL_RS10735

6. ATP:dephospho-CoA 3'-phosphotransferase, EC 2.7.1.24
   ATP + Dephospho-CoA -> ADP + CoA + H+  (cytosol)
   Genes: NHAL_RS18670

7. (R)-4'-Phosphopantothenate:L-cysteine ligase, EC 6.3.2.5, 6.3.2.51
   ATP + L-Cysteine + 4-phosphopantothenate -> PPi + AMP + 2 H+ + (R)-4'-Phosphopantothenoyl-L-cysteine  (cytosol)
   Genes: NHAL_RS18450

8. (R)-Pantoate:NADP+ 2-oxidoreductase, EC 1.1.1.169
   NADP + Pantoate <-> NADPH + H+ + 2-Dehydropantoate  (cytosol)
   Genes: NHAL_RS03220

9. 5,10-Methylenetetrahydrofolate:3-methyl-2-oxobutanoate hydroxymethyltransferase, EC 2.1.2.11
   H2O + 3-Methyl-2-oxobutanoate + 5-10-Methylenetetrahydrofolate <-> Tetrahydrofolate + 2-Dehydropantoate  (cytosol)
   Genes: NHAL_RS05275

10. 2,3-Dihydroxy-3-methylbutanoate:NADP+ oxidoreductase (isomerizing), EC 1.1.1.86
   NADPH + H+ + ALCTT <-> NADP + 2,3-Dihydroxy-isovalerate  (cytosol)
   Genes: NHAL_RS03220

11. 2,3-Dihydroxy-3-methylbutanoate hydro-lyase, EC 4.2.1.9
   2,3-Dihydroxy-isovalerate -> H2O + 3-Methyl-2-oxobutanoate  (cytosol)
   Genes: NHAL_RS15900